Pyrimidine catabolism in Bacillus cereus BMG1 7
Subsystem of AGORA2 Bacillus cereus BMG1 7, a genome-scale metabolic model of Bacillus cereus BMG1 7, version 2.01. It holds 21 reactions and 30 genes.

1. ATP:2-deoxy-5-hydroxymethylcytidine-5-diphosphate phosphotransferase (2DOHMC5DPT)
   2-Deoxy-5-hydroxymethylcytidine-5-diphosphate + ATP <=> 2-Deoxy-5-hydroxymethylcytidine-5-triphosphate + ADP  (cytosol)
   Genes: WP_000415883.1

2. Cytosine Deaminase (CSND), EC 3.5.4.1
   cytosine + H2O + H+ => Ammonium + uracil  (cytosol)
   Genes: IES_RS03730

3. Pyrimidine-Nucleoside Phosphorylase (Uracil) (PYNP2r), EC 2.4.2.2, 2.4.2.3
   phosphate + Uridine <=> alpha-D-Ribose 1-phosphate + uracil  (cytosol)
   Genes: IES_RS16585 or IES_RS05800 or WP_001983022.1 or WP_001243066.1

4. pyrimidine nucleoside phosphorylase cytosine (PYNP1r), EC 2.4.2.2
   cytosine + alpha-D-Ribose 1-phosphate <=> Cytidine + phosphate  (cytosol)
   Genes: WP_001243066.1 or IES_RS16585 or IES_RS05800 or WP_001983022.1

5. Cytidine Deaminase (CYTD), EC 3.5.4.5
   Cytidine + H2O + H+ => Ammonium + Uridine  (cytosol)
   Genes: (WP_000516778.1 or WP_001086282.1 or IES_RS16580 or IES_RS04690) or IES_RS05295

6. dCTP aminohydrolase (dUMP-forming) (DCTPAH)
   dCTP + 2 H2O => dUMP + Ammonium + Diphosphate  (cytosol)
   Genes: IES_RS04690 or IES_RS16580 or WP_001086282.1 or WP_000516778.1

7. 5-Nucleotidase (dUMP) (NTD1), EC 3.1.3.5, 3.1.3.89
   dUMP + H2O => Deoxyuridine + phosphate  (cytosol)
   Genes: IES_RS23165 or IES_RS05725

8. NAD dependent dihydoorotic acid dehydrogenase (DHORDnad)
   (S)-dihydroorotate + NAD+ => H+ + NADH + Orotate  (cytosol)
   Genes: 1053196.3.1358_10.peg or 1053196.3.1359_11.peg

9. Dihydropyrimidinase (5, 6-Dihydrouracil) (DHPM1), EC 3.5.2.2
   5,6-dihydrouracil + H2O => N-carbamoyl-beta-alaninate + H+  (cytosol)
   Genes: IES_RS09220 or IES_RS30520 or IES_RS29670 or IES_RS23465

10. DUTP Diphosphatase (DUTPDP), EC 3.6.1.-, 3.6.1.23, 3.6.1.9
   dUTP + H2O => dUMP + H+ + Diphosphate  (cytosol)
   Genes: WP_001110120.1 or IES_RS31210 or IES_RS15085 or IES_RS13580 or WP_001279960.1 or WP_000796265.1 or IES_RS18795

11. 5-Methylcytosine aminohydrolase (MCSNAH1r), EC 3.5.4.1
   5-Methylcytosine + H2O + H+ => Ammonium + Thymine  (cytosol)
   Genes: IES_RS03730

12. 5, 6-Dihydrothymine:NAD+ Oxidoreductase (r0330), EC 1.3.1.1
   H+ + NADH + Thymine => 5,6-dihydrothymine + NAD+  (cytosol)
   Genes: WP_001228131.1 or IES_RS22305

13. Dihydropyrimidinase (Dihydrothymine) (DHPM2), EC 3.5.2.2
   5,6-dihydrothymine + H2O => 3-Ureidoisobutyrate + H+  (cytosol)
   Genes: IES_RS09220 or IES_RS30520 or IES_RS29670 or IES_RS23465

14. 5-Nucleotidase (UMP) (NTD2), EC 3.1.3.5
   H2O + UMP => phosphate + Uridine  (cytosol)
   Genes: IES_RS23165 or IES_RS05725

15. 5-Nucleotidase (CMP) (NTD4), EC 3.1.3.5, 3.1.3.91
   CMP + H2O => Cytidine + phosphate  (cytosol)
   Genes: IES_RS05725 or IES_RS23165

16. 5-Nucleotidase (dTMP) (NTD5), EC 3.1.3.35, 3.1.3.5, 3.1.3.89
   dTMP + H2O => phosphate + Thymidine  (cytosol)
   Genes: IES_RS23165 or IES_RS05725

17. 5, 6-Dihydrouracil:NAD+ Oxidoreductase (r0236), EC 1.3.1.1
   5,6-dihydrouracil + NAD+ => H+ + NADH + uracil  (cytosol)
   Genes: IES_RS22305 or WP_001228131.1

18. dCMP deaminase irreversible (DCMPDAi)
   dCMP + H2O + H+ => dUMP + Ammonium  (cytosol)
   Genes: IES_RS04555

19. Deoxycytidine Deaminase (DCYTD), EC 3.5.4.5
   Deoxycytidine + H2O + H+ => Deoxyuridine + Ammonium  (cytosol)
   Genes: (WP_000516778.1 or IES_RS16580 or WP_001086282.1 or IES_RS04690) or IES_RS05295

20. 5-Nucleotidase (dCMP) (NTD3), EC 3.1.3.5, 3.1.3.89
   dCMP + H2O => Deoxycytidine + phosphate  (cytosol)
   Genes: IES_RS05725 or IES_RS23165

21. ATP:Deoxycitidine 5-Phosphotransferase (r0377), EC 2.7.1.74
   ATP + Deoxycytidine => ADP + dCMP + H+  (cytosol)
   Genes: WP_001053588.1

Genes: WP_000415883.1, IES_RS03730, WP_000516778.1, WP_001086282.1, IES_RS16580, IES_RS04690, IES_RS05295, IES_RS04555, 1053196.3.1358_10.peg, 1053196.3.1359_11.peg, IES_RS09220, IES_RS30520, IES_RS29670, IES_RS23465, WP_001110120.1, IES_RS31210, IES_RS15085, IES_RS13580, WP_001279960.1, WP_000796265.1, IES_RS18795, IES_RS23165, IES_RS05725, WP_001243066.1, IES_RS16585, IES_RS05800, WP_001983022.1, IES_RS22305, WP_001228131.1, WP_001053588.1